SRR9220398.asm1 (Gibbons-Lab/2021_microbiome_course_data): Alternate Carbon and Nitrogen source, Amines and Polyamines Metabolism
Organism: an organism or community that the file does not name
6 reactions and 2 genes.
The model file names no subsystems; reactions are grouped by the subsystem or pathway that their identifiers have in BiGG, VMH, KEGG or MetaCyc, so a group may be only a fragment of its pathway.

- Betaine aldehyde + H2O + NADP+ => Glycine betaine + 2 H+ + NADPH in the cytosol. Betaine-aldehyde dehydrogenase (EC 1.2.1.8), encoded by k141_1035_20. Rhea 30067, 30068; KEGG R02566; MetaNetX MNXR96238.
- Choline sulfate + H2O => Choline + H+ + Sulfate in the cytosol. CHOLINE-SULFATASE-RXN (EC 3.1.6.6), no gene assigned. Rhea 20820, 20821; KEGG R01028; MetaNetX MNXR96704.
- L-Carnitine + NAD+ => 3 dehydrocarnitine + H+ + NADH in the cytosol. Carnitine 3 dehydrogenase, no gene assigned.
- 3 dehydrocarnitine + Succinyl-CoA => 3 dehydrocarnitine coenzyme A + Succinate in the cytosol. 3 oxoacid CoA transferase  Succinyl CoA dehydrocarnitine, no gene assigned.
- CoA + 3 dehydrocarnitine coenzyme A <=> Acetyl-CoA + Glycine betaine coenzyme A in the cytosol. Glycine betaine CoA C acetyltransferase, encoded by k141_494_119.
- Glycine betaine coenzyme A + H2O => CoA + Glycine betaine + H+ in the cytosol. Glycine betaine CoA thioesterase, no gene assigned.